93061.132 (emmamglass/PATHGENN): genome-scale metabolic model of Staphylococcus aureus subsp. aureus NCTC 8325
File 93061.132.sbml in the GitHub repository emmamglass/PATHGENN.

The model has 1153 reactions, 1211 metabolites and 880 genes. Metabolites by compartment: cytosol 1173, extracellular 38.
The model file names no subsystems; reactions are grouped by the subsystem or pathway that their identifiers have in BiGG, VMH, KEGG or MetaCyc, so a group may be only a fragment of its pathway.

Subsystems (reactions, genes):
- Reactions with no subsystem: 96, 123
- Purine metabolism: 80, 74
- Pyrimidine metabolism: 70, 55
- Exchange and demand reactions: 42, 0
- Fatty acid biosynthesis: 39, 17
- Transport: 36, 0
- Arginine and proline metabolism: 33, 43
- Glycolysis / Gluconeogenesis: 31, 54
- Glycine, serine and threonine metabolism: 28, 34
- Cysteine and methionine metabolism: 24, 26
- Ubiquinone and other terpenoid-quinone biosynthesis: 22, 20
- Porphyrin and chlorophyll metabolism: 22, 30
- Pentose phosphate pathway: 21, 28
- Metabolism of xenobiotics by cytochrome P450: 20, 5
- Fatty acid elongation: 20, 5
- Phenylalanine, tyrosine and tryptophan biosynthesis: 19, 24
- Alanine, aspartate and glutamate metabolism: 18, 23
- Amino sugar and nucleotide sugar metabolism: 17, 22
- Valine, leucine and isoleucine biosynthesis: 17, 11
- Folate biosynthesis: 17, 15
- Glycerophospholipid metabolism: 16, 20
- Histidine metabolism: 15, 18
- Pantothenate and CoA biosynthesis: 15, 15
- Pyruvate metabolism: 14, 29
- Valine, leucine and isoleucine degradation: 14, 11
- Nicotinate and nicotinamide metabolism: 14, 17
- Galactose metabolism: 13, 20
- One carbon pool by folate: 13, 11
- Starch and sucrose metabolism: 13, 16
- Phenylalanine metabolism: 12, 21
- Citrate cycle (TCA cycle): 12, 15
- Terpenoid backbone biosynthesis: 12, 11
- Methane metabolism: 11, 11
- Tryptophan metabolism: 11, 14
- Lysine biosynthesis: 11, 17
- Riboflavin metabolism: 10, 15
- Drug metabolism - other enzymes: 10, 10
- Fructose and mannose metabolism: 9, 17
- Glycerolipid metabolism: 9, 17
- Pentose and glucuronate interconversions: 9, 13
- Thiamine metabolism: 9, 12
- Peptidoglycan biosynthesis: 9, 10
- Glutathione metabolism: 8, 6
- Benzoate degradation: 8, 10
- Selenocompound metabolism: 7, 23
- Propanoate metabolism: 7, 10
- Fatty Acid Degradation: 7, 13
- Vitamin B6 metabolism: 7, 8
- Glyoxylate and dicarboxylate metabolism: 6, 18
- Limonene and pinene degradation: 6, 10
- Glucosinolate biosynthesis: 6, 1
- Butanoate metabolism: 6, 5
- Biotin metabolism: 6, 6
- beta-Alanine metabolism: 6, 7
- Sulfur metabolism: 5, 10
- Streptomycin biosynthesis: 4, 11
- Drug metabolism - cytochrome P450: 4, 5
- D-Alanine metabolism: 4, 8
- Nitrogen metabolism: 4, 11
- Aminobenzoate degradation: 4, 5
- Chloroalkane and chloroalkene degradation: 4, 8
- Primary bile acid biosynthesis: 4, 1
- Nitrotoluene degradation: 4, 2
- Inositol phosphate metabolism: 3, 4
- Cyanoamino acid metabolism: 3, 2
- Taurine and hypotaurine metabolism: 3, 4
- Xylene degradation: 3, 3
- D-Glutamine and D-glutamate metabolism: 3, 4
- Ascorbate and aldarate metabolism: 3, 11
- Styrene degradation: 3, 5
- Chlorocyclohexane and chlorobenzene degradation: 3, 6
- alpha-Linolenic acid metabolism: 3, 1
- Carotenoid biosynthesis: 3, 2
- Tyrosine metabolism: 3, 6
- D-Arginine and D-ornithine metabolism: 3, 2
- staphyloxanthin biosynthesis: 3, 1
- superpathway of phospholipid biosynthesis I (bacteria): 3, 0
- Carbon fixation in photosynthetic organisms: 2, 4
- molybdenum cofactor biosynthesis: 2, 4
- Ether lipid metabolism: 2, 3
- Caprolactam degradation: 2, 6
- Lipoic acid metabolism: 2, 4
- Geraniol degradation: 2, 1
- Aminoacyl-tRNA biosynthesis: 2, 3
- Sphingolipid metabolism: 2, 2
- Arachidonic acid metabolism: 2, 2
- Naphthalene degradation: 2, 4
- Phenylpropanoid biosynthesis: 2, 2
- Lipopolysaccharide biosynthesis: 2, 2
- thiazole biosynthesis III (eukaryotes): 2, 0
- superpathway of cytosolic glycolysis (plants), pyruvate dehydrogenase and TCA cycle: 1, 4
- Carbon fixation pathways in prokaryotes: 1, 1
- glycerol degradation V: 1, 5
- Butirosin and neomycin biosynthesis: 1, 4
- enterobacterial common antigen biosynthesis: 1, 1
- Ethylbenzene degradation: 1, 1
- Biosynthesis of unsaturated fatty acids: 1, 4
- C5-Branched dibasic acid metabolism: 1, 2
- fatty acid beta-oxidation II (peroxisome): 1, 1
- pyruvate fermentation to acetate and lactate I: 1, 5
- Steroid biosynthesis: 1, 1
- N-Glycan biosynthesis: 1, 1
- Steroid degradation: 1, 1
- unsaturated, even numbered fatty acid beta-oxidation: 1, 1
- Phosphonate and phosphinate metabolism: 1, 1
- superpathway of seleno-compound metabolism: 1, 3
- ribose phosphorylation: 1, 1
- citrate lyase activation: 1, 1
- Penicillin and cephalosporin biosynthesis: 1, 1
- Biosynthesis of ansamycins: 1, 2
- Steroid hormone biosynthesis: 1, 1
- Retinol metabolism: 1, 3
- base-degraded thiamine salvage: 1, 1
- Lysine degradation: 1, 1
- Polyketide sugar unit biosynthesis: 1, 1
- 4-hydroxyphenylacetate degradation: 1, 1
- superpathway of (Kdo)2-lipid A biosynthesis: 1, 1
- beta-alanine biosynthesis II: 1, 3
- trehalose degradation I (low osmolarity): 1, 1
- Synthesis and degradation of ketone bodies: 1, 1
- superpathway of fatty acid biosynthesis II (plant): 1, 0
- iron reduction and absorption: 1, 0
- poly(ribitol phosphate) wall teichoic acid biosynthesis I (B. subtilis): 1, 0
- rubber biosynthesis: 1, 0
- L-lysine biosynthesis I: 1, 0

Biomass reaction Biomass Reaction: 0.4 Protein biosynthesis + 0.15 RNA transcription + 0.05 DNA replication + 0.05 Lipid + 0.2 Cell Wall polymer + 0.2 Cofactor Pool + 20 H2O + 20 ATP => Biomass + 20 ADP + 20 Phosphate